One subsystem of AGORA2 Salmonella enterica subsp enterica serovar 4512i str CVM23701, a genome-scale metabolic model of Salmonella enterica subsp enterica serovar 4512i str CVM23701, version 2.01: 6 reactions and 20 genes.

- H+ + Oxaloacetate → CO2 + Pyruvate in the cytosol. Oxaloacetate Decarboxylase (EC 1.1.1.38, 1.1.1.40, 4.1.1.-, 4.1.1.3), encoded by (SE451236_RS06340 or SE451236_RS23045 or SE451236_RS09940) or (SE451236_RS09945 or SE451236_RS23040 or SE451236_RS06335) or (SE451236_RS09950 or SE451236_RS06330 or SE451236_RS23035).
- ATP + H+ + Propionate → Propinol adenylate + Diphosphate in the cytosol. Propanoate:CoA ligase (AMP-forming) irreversible, encoded by WP_000083882.1 or SE451236_RS04400.
- Propinol adenylate + CoA ⇌ AMP + H+ + Propanoyl-CoA in the cytosol. Propinol Adenylate:Coa Ligase (AMP-Forming) Ec:6.2.1.17 Ec:6.2.1.1, encoded by WP_000083882.1 or SE451236_RS04400.
- ATP + D-glycerate → 3-Phospho-D-glycerate + ADP + H+ in the cytosol. ATP:(R)-Glycerate 3-Phosphotransferase Ec:2.7.1.31, encoded by (WP_000706479.1 or SE451236_RS18850 or SE451236_RS21065 or WP_001520562.1 or WP_000706331.1 or SE451236_RS08720) or (SE451236_RS18565 or SE451236_RS13270).
- Isocitrate + NADP+ ⇌ oxalatosuccinate(3-) + H+ + NADPH in the cytosol. Isocitrate:NADP+ Oxidoreductase (Decarboxylating) Ec:1.1.1.42, encoded by SE451236_RS12175.
- oxalatosuccinate(3-) + H+ → 2-Oxoglutarate + CO2 in the cytosol. Oxalosuccinate:NADP+ Oxidoreductase (Decarboxylating) Ec:1.1.1.42, encoded by SE451236_RS12175.

Genes: SE451236_RS06340, SE451236_RS23045, SE451236_RS09940, SE451236_RS09945, SE451236_RS23040, SE451236_RS06335, SE451236_RS09950, SE451236_RS06330, SE451236_RS23035, SE451236_RS12175, WP_000083882.1, SE451236_RS04400, WP_000706479.1, SE451236_RS18850, SE451236_RS21065, WP_001520562.1, WP_000706331.1, SE451236_RS08720, SE451236_RS18565, SE451236_RS13270

Subsystem: Unassigned